Arginine and Proline Metabolism in an organism or community that the file does not name
Subsystem of iHN637 (SBRG/bigg_models_data), a genome-scale metabolic model of an organism or community that the file does not name. It holds 18 reactions and 17 genes.

1. acetylornithine transaminase (ACOTA), EC 2.6.1.11
   N2-Acetyl-L-ornithine + 2-Oxoglutarate ⇌ N-Acetyl-L-glutamate 5-semialdehyde + L-Glutamate  (cytosol)
   Genes: CLJU_c21510

2. N-acetyl-g-glutamyl-phosphate reductase (AGPR), EC 1.2.1.38
   N-Acetyl-L-glutamate 5-semialdehyde + NADP+ + Phosphate ⇌ N-Acetyl-L-glutamyl 5-phosphate + H+ + NADPH  (cytosol)
   Genes: CLJU_c21540

3. N-acetylglutamate synthase (ACGS), EC 2.3.1.1
   Acetyl-CoA + L-Glutamate → N-Acetyl-L-glutamate + CoA + H+  (cytosol)
   Genes: CLJU_c21530

4. acetylglutamate kinase (ACGK), EC 2.7.2.8
   N-Acetyl-L-glutamate + ATP → N-Acetyl-L-glutamyl 5-phosphate + ADP  (cytosol)
   Genes: CLJU_c21520

5. ornithine transacetylase (ORNTAC), EC 2.3.1.35
   N2-Acetyl-L-ornithine + L-Glutamate ⇌ N-Acetyl-L-glutamate + Ornithine  (cytosol)
   Genes: CLJU_c21530

6. ornithine carbamoyltransferase (OCBT), EC 2.1.3.3
   Carbamoyl phosphate + Ornithine ⇌ L-Citrulline + H+ + Phosphate  (cytosol)
   Genes: CLJU_c28010 or CLJU_c09280 or CLJU_c25230 or CLJU_c42560

7. glutamate 5-kinase (GLU5K), EC 2.7.2.11
   ATP + L-Glutamate → ADP + L-Glutamate 5-phosphate  (cytosol)
   Genes: CLJU_c05990

8. glutamate-5-semialdehyde dehydrogenase (G5SD), EC 1.2.1.41
   L-Glutamate 5-phosphate + H+ + NADPH → L-Glutamate 5-semialdehyde + NADP+ + Phosphate  (cytosol)
   Genes: CLJU_c06000

9. L-glutamate 5-semialdehyde dehydratase, reversible (G5SADr)
   L-Glutamate 5-semialdehyde ⇌ 1-Pyrroline-5-carboxylate + H+ + H2O  (cytosol)

10. pyrroline-5-carboxylate reductase (P5CR), EC 1.5.1.2
   1-Pyrroline-5-carboxylate + 2 H+ + NADPH → NADP+ + L-Proline  (cytosol)
   Genes: CLJU_c37380

11. pyrroline-5-carboxylate reductase (P5CRx), EC 1.5.1.2, 1.5.99.8
   1-Pyrroline-5-carboxylate + 2 H+ + NADH → NAD+ + L-Proline  (cytosol)
   Genes: CLJU_c37380

12. adenosylmethionine decarboxylase (ADMDC), EC 4.1.1.50
   S-Adenosyl-L-methionine + H+ → S-Adenosylmethioninamine + CO2  (cytosol)
   Genes: CLJU_c21310

13. spermidine synthase (SPMS), EC 2.5.1.16
   S-Adenosylmethioninamine + Putrescine → 5-Methylthioadenosine + H+ + Spermidine  (cytosol)
   Genes: CLJU_c28200

14. Arginine Deiminase (ARGD)
   L-Arginine + H2O → L-Citrulline + Ammonium  (cytosol)
   Genes: CLJU_c09270

15. arginase (ARGN), EC 3.5.3.1
   L-Arginine + H2O → Ornithine + Urea  (cytosol)
   Genes: CLJU_c21930

16. Putrescine Transaminase (PTRCTA), EC 2.6.1.29, 2.6.1.82
   2-Oxoglutarate + Putrescine → 4-Aminobutanal + L-Glutamate  (cytosol)
   Genes: CLJU_c20470

17. Aminobutyraldehyde dehydrogenase (ABUTD), EC 1.2.1.-, 1.2.1.19, 1.2.1.3
   4-Aminobutanal + H2O + NAD+ → 4-Aminobutanoate + 2 H+ + NADH  (cytosol)

18. succinate-semialdehyde dehydrogenase (NAD) (SSALx), EC 1.2.1.16, 1.2.1.24
   H2O + NAD+ + Succinic semialdehyde → 2 H+ + NADH + Succinate  (cytosol)
   Genes: CLJU_c28090

Genes: CLJU_c21520, CLJU_c21530, CLJU_c21510, CLJU_c21310, CLJU_c21540, CLJU_c09270, CLJU_c21930, CLJU_c06000, CLJU_c05990, CLJU_c28010, CLJU_c09280, CLJU_c25230, CLJU_c42560, CLJU_c37380, CLJU_c20470, CLJU_c28200, CLJU_c28090